Oxidative phosphorylation - Klebsiella pneumoniae blaNDM-1
KEGG pathway kpb00190
Organism: Klebsiella pneumoniae blaNDM-1 (Prokaryotes > Bacteria > Enterobacteria > Klebsiella)
The steps and any description are KEGG's general ones. This genome's genes are matched to them by orthology.
Class: Metabolism > Energy metabolism

## Reactions
  Succinate + Quinone => Fumarate + Hydroquinone. Quinone + Succinate <=> Hydroquinone + Fumarate (R02164, EC 1.3.5.1). Catalysed by succinate dehydrogenase flavoprotein subunit: sdhA (FH42_24705); succinate dehydrogenase iron-sulfur subunit: sdhB (FH42_24710); succinate dehydrogenase cytochrome b subunit: sdhC (FH42_24695); succinate dehydrogenase membrane anchor subunit: sdhD (FH42_24700); succinate dehydrogenase flavoprotein subunit: FH42_19135; succinate dehydrogenase iron-sulfur subunit: FH42_19130; succinate dehydrogenase subunit C: FH42_19125; succinate dehydrogenase subunit D: FH42_19120.
  Ubiquinone + NADH + H+ => Ubiquinol + NAD+. Ubiquinone + NADH + H+ + 4 H+ <=> Ubiquinol + NAD+ + 4 H+ (R11945, EC 7.1.1.2). Catalysed by NADH-quinone oxidoreductase subunit A: FH42_09510; NADH-quinone oxidoreductase subunit B: FH42_09505; NADH-quinone oxidoreductase subunit E: FH42_09495; NADH-quinone oxidoreductase subunit F: FH42_09490; NADH-quinone oxidoreductase subunit G: FH42_09485; NADH-quinone oxidoreductase subunit H: FH42_09480; NADH-quinone oxidoreductase subunit I: FH42_09475; NADH-quinone oxidoreductase subunit J: FH42_09470; NADH-quinone oxidoreductase subunit K: FH42_09465; NADH-quinone oxidoreductase subunit L: FH42_09460; NADH-quinone oxidoreductase subunit M: FH42_09455; NADH-quinone oxidoreductase subunit N: FH42_09450; NADH-quinone oxidoreductase subunit C/D: FH42_09500.

## Other genes on the map
  FH42_01380: NADH dehydrogenase [K03885; EC 1.6.5.9]
  FH42_22880: protoheme IX farnesyltransferase [K02257; EC 2.5.1.141]
  FH42_22885: cytochrome o ubiquinol oxidase subunit IV [K02300]
  FH42_22890: cytochrome o ubiquinol oxidase subunit III [K02299]
  FH42_22895: cytochrome o ubiquinol oxidase subunit I [K02298; EC 7.1.1.3]
  FH42_22900: cytochrome o ubiquinol oxidase subunit II [K02297; EC 7.1.1.3]
  FH42_01580: cytochrome D ubiquinol oxidase subunit I [K00425; EC 7.1.1.7]
  FH42_05745: cytochrome D ubiquinol oxidase subunit I [K00425; EC 7.1.1.7]
  FH42_24740: cytochrome d terminal oxidase subunit 1 [K00425; EC 7.1.1.7]
  FH42_01585: ubiquinol oxidase subunit II [K00426; EC 7.1.1.7]
  FH42_05750: ubiquinol oxidase subunit II [K00426; EC 7.1.1.7]
  FH42_24745: cytochrome d ubiquinol oxidase subunit 2 [K00426; EC 7.1.1.7]
  FH42_17045: ATP F0F1 synthase subunit alpha [K02111; EC 7.1.2.2, 7.2.2.1]
  FH42_17035: ATP synthase F0F1 subunit beta [K02112; EC 7.1.2.2, 7.2.2.1]
  FH42_17040: ATP F0F1 synthase subunit gamma [K02115]
  FH42_17050: ATP F0F1 synthase subunit delta [K02113]
  atpC (FH42_17030): ATP synthase F0F1 subunit epsilon [K02114]
  FH42_17065: ATP synthase F0F1 subunit A [K02108]
  FH42_17055: ATP F0F1 synthase subunit B [K02109]
  FH42_17060: ATP F0F1 synthase subunit C [K02110]
  FH42_19470: inorganic pyrophosphatase [K01507; EC 3.6.1.1]
  FH42_05335: potassium ABC transporter ATPase [K01507; EC 3.6.1.1]
  FH42_10250: polyphosphate kinase [K00937; EC 2.7.4.1]
  FH42_05385: polyphosphate kinase [K22468; EC 2.7.4.34]

## Compounds on the reference map, across all species
H2O; ATP; NAD+; NADH; Oxygen; ADP; Orthophosphate; Diphosphate; Succinate; H+; Fumarate; Triphosphate

## Modules complete in this genome
  Fumarate reductase, prokaryotes (M00150)
  NADH:quinone oxidoreductase, prokaryotes (M00144)
  Succinate dehydrogenase, prokaryotes (M00149)
  Cytochrome o ubiquinol oxidase (M00417)
  F-type ATPase, prokaryotes and chloroplasts (M00157)
